Pyrimidine metabolism in Yarrowia lipolytica
Subsystem of v4.1.2 (JBiaggi/GECKO), a genome-scale metabolic model of Yarrowia lipolytica. It holds 118 reactions and 29 genes.

reaction | equation | compartment | EC | gene rule | PMID
y000227: ATPase, cytosolic | 4.87073 prot_Q6CDQ7 [cytoplasm] + ATP [cytoplasm] + H2O [cytoplasm] -> ADP [cytoplasm] + H+ [extracellular] + phosphate [cytoplasm] | several | 3.6.1.5, 3.6.3.6 | YALI0B22066g | 10409709
y000250_EXP_1: carbamoyl-phosphate synthase (glutamine-hydrolysing) | 7.08998 prot_Q6C6H5 + 2 ATP + bicarbonate + H2O + L-glutamine -> 2 ADP + carbamoyl phosphate + 2 H+ + L-glutamate + phosphate | cytoplasm | 2.1.3.2, 6.3.5.5 | YALI0E09493g | -
y000214_EXP_1: aspartate carbamoyltransferase | 3.6958 prot_Q6CAV8 + carbamoyl phosphate + L-aspartate -> H+ + N-carbamoyl-L-aspartate + phosphate | cytoplasm | 2.1.3.2, 6.3.5.5 | YALI0C23969g | -
y000349_REV: dihydroorotase (reversible) | 4.22099 prot_Q6C0P7 + H+ + N-carbamoyl-L-aspartate -> (S)-dihydroorotate + H2O | cytoplasm | 3.5.2.3 | YALI0F22781g | 2897615
y000349: dihydroorotase | 5.59789 prot_Q6C0P7 + (S)-dihydroorotate + H2O -> H+ + N-carbamoyl-L-aspartate | cytoplasm | 3.5.2.3 | YALI0F22781g | 2897615
y000453: dihydoorotic acid dehydrogenase | 0.158995 prot_Q6C8K4 + (S)-dihydroorotate + fumarate -> orotate + succinate | cytoplasm | 1.3.98.1 | YALI0D18920g | 1409592
y000820_REV: orotate phosphoribosyltransferase (reversible) | 0.609105 prot_P41923 + orotate + PRPP -> diphosphate + orotidine 5'-(dihydrogen phosphate) | cytoplasm | 2.4.2.10 | YALI0F21527g | -
y000820: orotate phosphoribosyltransferase | 5.06026 prot_P41923 + diphosphate + orotidine 5'-(dihydrogen phosphate) -> orotate + PRPP | cytoplasm | 2.4.2.10 | YALI0F21527g | -
y001074: uracil phosphoribosyltransferase | 1.09586 prot_Q6BZS4 + PRPP + uracil -> diphosphate + UMP | cytoplasm | 2.4.2.9 | YALI0F31273g | -
y001072: UMP kinase | 0.0304595 prot_Q6C2B0 + ATP + UMP -> ADP + UDP | cytoplasm | 2.7.4.14 | YALI0F09339g | -
y200025_REV: UTP:uridine 5'-phosphotransferase (reversible) | 4.38559 prot_Q6C3Z7 + H+ + UDP + UMP -> uridine + UTP | cytoplasm | 2.7.1.48 | YALI0E31009g | -
y001077: uridine kinase (ATP:uridine) | 4.38559 prot_Q6C3Z7 + ATP + uridine -> ADP + H+ + UMP | cytoplasm | 2.7.1.48 | YALI0E31009g | -
y200026_REV: ITP:uridine 5'-phosphotransferase (reversible) | 4.38559 prot_Q6C3Z7 + H+ + IDP + UMP -> ITP + uridine | cytoplasm | 2.7.1.48 | YALI0E31009g | -
y000807: nucleoside triphosphatase | 0.184848 prot_Q6CBD9 + H2O + ITP -> H+ + IDP + phosphate | cytoplasm | 3.6.1.5 | YALI0C19712g | -
y000793: nucleoside diphosphatase | 0.24361 prot_Q6CBD9 + H2O + IDP -> H+ + IMP + phosphate | cytoplasm | 3.6.1.5 | YALI0C19712g | -
y000801: nucleoside diphosphate kinase | 0.00228644 prot_Q6C2B5 + ATP + IDP -> ADP + ITP | cytoplasm | 2.7.4.6 | YALI0F09229g | -
y200024: ITP:cytidine 5'-phosphotransferase | 4.38559 prot_Q6C3Z7 + cytidine + ITP -> CMP + H+ + IDP | cytoplasm | 2.7.1.48 | YALI0E31009g | -
y200024_REV: ITP:cytidine 5'-phosphotransferase (reversible) | 4.38559 prot_Q6C3Z7 + CMP + H+ + IDP -> cytidine + ITP | cytoplasm | 2.7.1.48 | YALI0E31009g | -
y000314: cytidine deaminase | 0.959201 prot_Q6C8T8 + cytidine + H+ + H2O -> ammonium + uridine | cytoplasm | 3.5.4.5 | YALI0D17072g | -
y001078: uridine kinase (GTP:uridine) | 4.38559 prot_Q6C3Z7 + GTP + uridine -> GDP + H+ + UMP | cytoplasm | 2.7.1.48 | YALI0E31009g | -
y200028_REV: dATP:uridine 5'-phosphotransferase (reversible) | 4.38559 prot_Q6C3Z7 + dADP + H+ + UMP -> dATP + uridine | cytoplasm | 2.7.1.48 | YALI0E31009g | -
y200027: dATP:cytidine 5'-phosphotransferase | 4.38559 prot_Q6C3Z7 + cytidine + dATP -> CMP + dADP + H+ | cytoplasm | 2.7.1.48 | YALI0E31009g | -
y000796: nucleoside diphosphate kinase | 0.00228644 prot_Q6C2B5 + ATP + dADP -> ADP + dATP | cytoplasm | 2.7.4.6 | YALI0F09229g | -
y200028: dATP:uridine 5'-phosphotransferase | 4.38559 prot_Q6C3Z7 + dATP + uridine -> dADP + H+ + UMP | cytoplasm | 2.7.1.48 | YALI0E31009g | -
y200027_REV: dATP:cytidine 5'-phosphotransferase (reversible) | 4.38559 prot_Q6C3Z7 + CMP + dADP + H+ -> cytidine + dATP | cytoplasm | 2.7.1.48 | YALI0E31009g | -
y000315: cytidine kinase (GTP) | 4.38559 prot_Q6C3Z7 + cytidine + GTP -> CMP + GDP + H+ | cytoplasm | 2.7.1.48 | YALI0E31009g | -
y200022: ATP:cytidine 5'-phosphotransferase | 4.38559 prot_Q6C3Z7 + ATP + cytidine -> ADP + CMP + H+ | cytoplasm | 2.7.1.48 | YALI0E31009g | -
y200023: UTP:cytidine 5'-phosphotransferase | 4.38559 prot_Q6C3Z7 + cytidine + UTP -> CMP + H+ + UDP | cytoplasm | 2.7.1.48 | YALI0E31009g | -
y200030: dGTP:cytidine 5'-phosphotransferase | 4.38559 prot_Q6C3Z7 + cytidine + dGTP -> CMP + dGDP + H+ | cytoplasm | 2.7.1.48 | YALI0E31009g | -
y000798: nucleoside diphosphate kinase | 0.00228644 prot_Q6C2B5 + ATP + dGDP -> ADP + dGTP | cytoplasm | 2.7.4.6 | YALI0F09229g | -
y200029: dGTP:uridine 5'-phosphotransferase | 4.38559 prot_Q6C3Z7 + dGTP + uridine -> dGDP + H+ + UMP | cytoplasm | 2.7.1.48 | YALI0E31009g | -
y200029_REV: dGTP:uridine 5'-phosphotransferase (reversible) | 4.38559 prot_Q6C3Z7 + dGDP + H+ + UMP -> dGTP + uridine | cytoplasm | 2.7.1.48 | YALI0E31009g | -
y004045: uridine hydrolase | 0.498125 prot_Q6C307 + H2O + uridine -> D-ribose + uracil | cytoplasm | 3.2.2.3 | YALI0F03597g | 23670538
y200025: UTP:uridine 5'-phosphotransferase | 4.38559 prot_Q6C3Z7 + uridine + UTP -> H+ + UDP + UMP | cytoplasm | 2.7.1.48 | YALI0E31009g | -
y200032_REV: dTTP:uridine 5'-phosphotransferase (reversible) | 4.38559 prot_Q6C3Z7 + dTDP + H+ + UMP -> dTTP + uridine | cytoplasm | 2.7.1.48 | YALI0E31009g | -
y200031: dTTP:cytidine 5'-phosphotransferase | 4.38559 prot_Q6C3Z7 + cytidine + dTTP -> CMP + dTDP + H+ | cytoplasm | 2.7.1.48 | YALI0E31009g | -
y000799: nucleoside diphosphate kinase | 0.358438 prot_Q6C2B5 + ATP + dTDP -> ADP + dTTP | cytoplasm | 2.7.4.6 | YALI0F09229g | -
y200032: dTTP:uridine 5'-phosphotransferase | 4.38559 prot_Q6C3Z7 + dTTP + uridine -> dTDP + H+ + UMP | cytoplasm | 2.7.1.48 | YALI0E31009g | -
y200031_REV: dTTP:cytidine 5'-phosphotransferase (reversible) | 4.38559 prot_Q6C3Z7 + CMP + dTDP + H+ -> cytidine + dTTP | cytoplasm | 2.7.1.48 | YALI0E31009g | -
y200035: dCTP:cytidine 5'-phosphotransferase | 4.38559 prot_Q6C3Z7 + cytidine + dCTP -> CMP + dCDP + H+ | cytoplasm | 2.7.1.48 | YALI0E31009g | -
y000797: nucleoside diphosphate kinase | 0.00228644 prot_Q6C2B5 + ATP + dCDP -> ADP + dCTP | cytoplasm | 2.7.4.6 | YALI0F09229g | -
y000327: dCTP deaminase | 1.68782 prot_Q6CAZ2 + dCTP + H+ + H2O -> ammonium + dUTP | cytoplasm | 3.5.4.12 | YALI0C23210g | -
y000364: dUTP diphosphatase | 0.48776 prot_Q6C141 + dUTP + H2O -> diphosphate + dUMP + H+ | cytoplasm | 3.6.1.23 | YALI0F19448g | -
y000326_REV: dCMP deaminase (reversible) | 0.00687183 prot_Q6CAZ2 + ammonium + dUMP -> dCMP + H+ + H2O | cytoplasm | 3.5.4.12 | YALI0C23210g | -
y000326: dCMP deaminase | 0.00687183 prot_Q6CAZ2 + dCMP + H+ + H2O -> ammonium + dUMP | cytoplasm | 3.5.4.12 | YALI0C23210g | -
y001045: thymidylate synthase | 0.195075 prot_Q6CCB3 + 5,10-methylenetetrahydrofolate + dUMP -> dihydrofolic acid + dTMP | cytoplasm | 2.1.1.45 | YALI0C10901g | -
y000363: dTMP kinase | 0.165974 prot_Q6CC22 + ATP + dTMP -> ADP + dTDP | cytoplasm | 2.7.4.9 | YALI0C13354g | -
y300074: dTDP phosphohydrolase | 0.00644732 prot_Q6CBD9 + dTDP + H2O -> dTMP + H+ + phosphate | cytoplasm | 3.6.1.5 | YALI0C19712g | -
y001079: uridylate kinase (dUMP) | 1.13961 prot_Q6C2B0 + ATP + dUMP -> ADP + dUDP | cytoplasm | 2.7.4.14 | YALI0F09339g | -
y000803: nucleoside diphosphate kinase | 0.00228644 prot_Q6C2B5 + ATP + dUDP -> ADP + dUTP | cytoplasm | 2.7.4.6 | YALI0F09229g | -
y000803_REV: nucleoside diphosphate kinase (reversible) | 0.358438 prot_Q6C2B5 + ADP + dUTP -> ATP + dUDP | cytoplasm | 2.7.4.6 | YALI0F09229g | -
y200034_REV: dUTP:uridine 5'-phosphotransferase (reversible) | 4.38559 prot_Q6C3Z7 + dUDP + H+ + UMP -> dUTP + uridine | cytoplasm | 2.7.1.48 | YALI0E31009g | -
y200034: dUTP:uridine 5'-phosphotransferase | 4.38559 prot_Q6C3Z7 + dUTP + uridine -> dUDP + H+ + UMP | cytoplasm | 2.7.1.48 | YALI0E31009g | -
y200036_REV: dUTP:cytidine 5'-phosphotransferase (reversible) | 4.38559 prot_Q6C3Z7 + CMP + dUDP + H+ -> cytidine + dUTP | cytoplasm | 2.7.1.48 | YALI0E31009g | -
y200036: dUTP:cytidine 5'-phosphotransferase | 4.38559 prot_Q6C3Z7 + cytidine + dUTP -> CMP + dUDP + H+ | cytoplasm | 2.7.1.48 | YALI0E31009g | -
y200033_REV: dCTP:uridine 5'-phosphotransferase (reversible) | 4.38559 prot_Q6C3Z7 + dCDP + H+ + UMP -> dCTP + uridine | cytoplasm | 2.7.1.48 | YALI0E31009g | -
y200033: dCTP:uridine 5'-phosphotransferase | 4.38559 prot_Q6C3Z7 + dCTP + uridine -> dCDP + H+ + UMP | cytoplasm | 2.7.1.48 | YALI0E31009g | -
y200035_REV: dCTP:cytidine 5'-phosphotransferase (reversible) | 4.38559 prot_Q6C3Z7 + CMP + dCDP + H+ -> cytidine + dCTP | cytoplasm | 2.7.1.48 | YALI0E31009g | -
y200026: ITP:uridine 5'-phosphotransferase | 4.38559 prot_Q6C3Z7 + ITP + uridine -> H+ + IDP + UMP | cytoplasm | 2.7.1.48 | YALI0E31009g | -
y300075: dTTP nucleotidohydrolase | 0.00685127 prot_Q6CBD9 + dTTP + H2O -> dTDP + H+ + phosphate | cytoplasm | 3.6.1.5 | YALI0C19712g | -
y200030_REV: dGTP:cytidine 5'-phosphotransferase (reversible) | 4.38559 prot_Q6C3Z7 + CMP + dGDP + H+ -> cytidine + dGTP | cytoplasm | 2.7.1.48 | YALI0E31009g | -
y000306: CTP synthase (glutamine) | 1.2598 prot_Q6CFN6 + ATP + H2O + L-glutamine + UTP -> ADP + CTP + 2 H+ + L-glutamate + phosphate | cytoplasm | 6.3.4.2 | YALI0B05368g | -
y000806: nucleoside triphosphatase | 0.00644732 prot_Q6CBD9 + CTP + H2O -> CDP + H+ + phosphate | cytoplasm | 3.6.1.5 | YALI0C19712g | -
y000792: nucleoside diphosphatase | 0.00644732 prot_Q6CBD9 + CDP + H2O -> CMP + H+ + phosphate | cytoplasm | 3.6.1.5 | YALI0C19712g | -
y000795: nucleoside diphosphate kinase | 0.00228644 prot_Q6C2B5 + ATP + CDP -> ADP + CTP | cytoplasm | 2.7.4.6 | YALI0F09229g | -
y000976_EXP_1: ribonucleotide reductase | 0.994078 prot_Q6CFU6 + CDP + TRX1 -> dCDP + H2O + TRX1 disulphide | cytoplasm | 1.17.4.1 | YALI0B03630g | -
y000976_EXP_2: ribonucleotide reductase | 2.04147 prot_Q6CAF2 + CDP + TRX1 -> dCDP + H2O + TRX1 disulphide | cytoplasm | 1.17.4.1 | YALI0D03333g | -
y000976_EXP_3: ribonucleotide reductase | 2.1747 prot_Q6BZQ3 + CDP + TRX1 -> dCDP + H2O + TRX1 disulphide | cytoplasm | 1.17.4.1 | YALI0F31735g | -
y000307: CTP synthase (NH3) | 1.2598 prot_Q6CFN6 + ammonium + ATP + UTP -> ADP + CTP + 2 H+ + phosphate | cytoplasm | 6.3.4.2 | YALI0B05368g | -
y000805: nucleoside triphosphatase | 0.188244 prot_Q6CBD9 + H2O + UTP -> H+ + phosphate + UDP | cytoplasm | 3.6.1.5 | YALI0C19712g | 10409709
y300069: Uridine triphosphate pyrophosphohydrolase | 0.0598918 prot_Q6CDL9 + H2O + UTP -> diphosphate + H+ + UMP | cytoplasm | 3.6.1.19 | YALI0B22924g | -
y000821: orotidine-5'-phosphate decarboxylase | H+ + orotidine 5'-(dihydrogen phosphate) -> CO2 + UMP | cytoplasm | 4.1.1.23 | YALI0E26741g | -
y000214_EXP_2: aspartate carbamoyltransferase | 1.44536 prot_Q6C9Y4 + carbamoyl phosphate + L-aspartate -> H+ + N-carbamoyl-L-aspartate + phosphate | cytoplasm | 2.1.3.2, 6.3.5.5 | YALI0D07370g | -
y000214_EXP_3: aspartate carbamoyltransferase | 0.159822 prot_Q6C6H5 + carbamoyl phosphate + L-aspartate -> H+ + N-carbamoyl-L-aspartate + phosphate | cytoplasm | 2.1.3.2, 6.3.5.5 | YALI0E09493g | -
y000250_EXP_2: carbamoyl-phosphate synthase (glutamine-hydrolysing) | 1.44536 prot_Q6C9Y4 + 3.6958 prot_Q6CAV8 + 2 ATP + bicarbonate + H2O + L-glutamine -> 2 ADP + carbamoyl phosphate + 2 H+ + L-glutamate + phosphate | cytoplasm | 2.1.3.2, 6.3.5.5 | YALI0C23969g and YALI0D07370g | -
y000318: cytosine deaminase | 0.0264722 prot_Q6C0Q9 + cytosine + H+ + H2O -> ammonium + uracil | cytoplasm | 3.5.4.1 | YALI0F22517g | -
y000329: deoxycytidine deaminase | 0.959201 prot_Q6C8T8 + deoxycytidine + H+ + H2O -> 2'-deoxyuridine + ammonium | cytoplasm | 3.5.4.5 | YALI0D17072g | -
y000788: nucleoside diphosphatase | 0.251804 prot_Q6CBD9 + ADP + H2O -> AMP + H+ + phosphate | cytoplasm | 3.6.1.5 | YALI0C19712g | 10409709
y000789: nucleoside diphosphatase | 0.1877 prot_Q6CBD9 + GDP + H2O -> GMP + H+ + phosphate | cytoplasm | 3.6.1.5 | YALI0C19712g | 10409709
y000790: nucleoside diphosphatase | 0.240599 prot_Q6CBD9 + H2O + UDP -> H+ + phosphate + UMP | cytoplasm | 3.6.1.5 | YALI0C19712g | 10409709
y000800: nucleoside diphosphate kinase | 0.00228644 prot_Q6C2B5 + ATP + GDP -> ADP + GTP | cytoplasm | 2.7.4.6 | YALI0F09229g | -
y000804: nucleoside triphosphatase | 0.240599 prot_Q6CBD9 + GTP + H2O -> GDP + H+ + phosphate | cytoplasm | 3.6.1.5 | YALI0C19712g | 10409709
y000811: nucleoside-diphosphate kinase (ATP:UDP) | 0.00228644 prot_Q6C2B5 + ATP + UDP -> ADP + UTP | cytoplasm | 2.7.4.6 | YALI0F09229g | -
y000943: purine-nucleoside phosphorylase | 0.0779856 prot_Q6BZX6 + 0.0876981 prot_Q6C307 + 0.0839544 prot_Q6CES3 + nicotinamide ribose + phosphate -> alpha-D-ribose 1-phosphate + H+ + nicotinamide | cytoplasm | 2.4.2.1, 2.4.2.28, 3.2.2.3 | YALI0F03597g and YALI0B13420g and YALI0F30129g | 17482543
y000949_REV: guanosine phosphorylase (reversible) | 0.0560707 prot_Q6BZX6 + alpha-D-ribose 1-phosphate + guanine -> guanosine + phosphate | cytoplasm | 2.4.2.1 | YALI0F30129g | 23670538
y000949: guanosine phosphorylase | 0.0101132 prot_Q6BZX6 + guanosine + phosphate -> alpha-D-ribose 1-phosphate + guanine | cytoplasm | 2.4.2.1 | YALI0F30129g | 23670538
y000951_REV: inosine phosphorylase (reversible) | 0.0697572 prot_Q6BZX6 + alpha-D-ribose 1-phosphate + hypoxanthine -> inosine + phosphate | cytoplasm | 2.4.2.1 | YALI0F30129g | 23670538
y000951: inosine phosphorylase | 0.000316399 prot_Q6BZX6 + inosine + phosphate -> alpha-D-ribose 1-phosphate + hypoxanthine | cytoplasm | 2.4.2.1 | YALI0F30129g | 23670538
y000974_EXP_1: ribonucleotide reductase | 0.994078 prot_Q6CFU6 + ADP + TRX1 -> dADP + H2O + TRX1 disulphide | cytoplasm | 1.17.4.1 | YALI0B03630g | -
y000974_EXP_2: ribonucleotide reductase | 2.04147 prot_Q6CAF2 + ADP + TRX1 -> dADP + H2O + TRX1 disulphide | cytoplasm | 1.17.4.1 | YALI0D03333g | -
y000974_EXP_3: ribonucleotide reductase | 2.1747 prot_Q6BZQ3 + ADP + TRX1 -> dADP + H2O + TRX1 disulphide | cytoplasm | 1.17.4.1 | YALI0F31735g | -
y000975_EXP_1: ribonucleotide reductase | 0.994078 prot_Q6CFU6 [cytoplasm] + ADP [nucleus] + TRX1 [nucleus] -> dADP [nucleus] + H2O [nucleus] + TRX1 disulphide [nucleus] | several | 1.17.4.1 | YALI0B03630g | -
y000975_EXP_2: ribonucleotide reductase | 2.04147 prot_Q6CAF2 [cytoplasm] + ADP [nucleus] + TRX1 [nucleus] -> dADP [nucleus] + H2O [nucleus] + TRX1 disulphide [nucleus] | several | 1.17.4.1 | YALI0D03333g | -
y000975_EXP_3: ribonucleotide reductase | 2.1747 prot_Q6BZQ3 [cytoplasm] + ADP [nucleus] + TRX1 [nucleus] -> dADP [nucleus] + H2O [nucleus] + TRX1 disulphide [nucleus] | several | 1.17.4.1 | YALI0F31735g | -
y000977_EXP_1: ribonucleotide reductase | 0.994078 prot_Q6CFU6 [cytoplasm] + CDP [nucleus] + TRX1 [nucleus] -> dCDP [nucleus] + H2O [nucleus] + TRX1 disulphide [nucleus] | several | 1.17.4.1 | YALI0B03630g | -
y000977_EXP_2: ribonucleotide reductase | 2.04147 prot_Q6CAF2 [cytoplasm] + CDP [nucleus] + TRX1 [nucleus] -> dCDP [nucleus] + H2O [nucleus] + TRX1 disulphide [nucleus] | several | 1.17.4.1 | YALI0D03333g | -
y000977_EXP_3: ribonucleotide reductase | 2.1747 prot_Q6BZQ3 [cytoplasm] + CDP [nucleus] + TRX1 [nucleus] -> dCDP [nucleus] + H2O [nucleus] + TRX1 disulphide [nucleus] | several | 1.17.4.1 | YALI0F31735g | -
y000978_EXP_1: ribonucleotide reductase | 0.994078 prot_Q6CFU6 + GDP + TRX1 -> dGDP + H2O + TRX1 disulphide | cytoplasm | 1.17.4.1 | YALI0B03630g | -
y000978_EXP_2: ribonucleotide reductase | 2.04147 prot_Q6CAF2 + GDP + TRX1 -> dGDP + H2O + TRX1 disulphide | cytoplasm | 1.17.4.1 | YALI0D03333g | -
y000978_EXP_3: ribonucleotide reductase | 2.1747 prot_Q6BZQ3 + GDP + TRX1 -> dGDP + H2O + TRX1 disulphide | cytoplasm | 1.17.4.1 | YALI0F31735g | -
y000979_EXP_1: ribonucleotide reductase | 0.994078 prot_Q6CFU6 [cytoplasm] + GDP [nucleus] + TRX1 [nucleus] -> dGDP [nucleus] + H2O [nucleus] + TRX1 disulphide [nucleus] | several | 1.17.4.1 | YALI0B03630g | -
y000979_EXP_2: ribonucleotide reductase | 2.04147 prot_Q6CAF2 [cytoplasm] + GDP [nucleus] + TRX1 [nucleus] -> dGDP [nucleus] + H2O [nucleus] + TRX1 disulphide [nucleus] | several | 1.17.4.1 | YALI0D03333g | -
y000979_EXP_3: ribonucleotide reductase | 2.1747 prot_Q6BZQ3 [cytoplasm] + GDP [nucleus] + TRX1 [nucleus] -> dGDP [nucleus] + H2O [nucleus] + TRX1 disulphide [nucleus] | several | 1.17.4.1 | YALI0F31735g | -
y001073: UMP kinase | 0.0304595 prot_Q6C2B0 [cytoplasm] + ATP [nucleus] + UMP [nucleus] -> ADP [nucleus] + UDP [nucleus] | several | 2.7.4.14 | YALI0F09339g | -
y001080: uridylate kinase (dUMP) | 1.13961 prot_Q6C2B0 [cytoplasm] + ATP [nucleus] + dUMP [nucleus] -> ADP [nucleus] + dUDP [nucleus] | several | 2.7.4.14 | YALI0F09339g | -
y200020_EXP_1: ribonucleotide reductase | 2.1747 prot_Q6BZQ3 + UDP + TRX1 -> TRX1-disulphide + dUDP + H2O | cytoplasm | 1.17.4.1 | YALI0F31735g | -
y200020_EXP_2: ribonucleotide reductase | 0.2441 prot_Q6C399 + 0.994078 prot_Q6CFU6 + UDP + TRX1 -> TRX1-disulphide + dUDP + H2O | cytoplasm | 1.17.4.1 | YALI0B03630g and YALI0F01496g | -
y200021_EXP_1: ribonucleotide reductase | 2.1747 prot_Q6BZQ3 [cytoplasm] + UDP [nucleus] + TRX1 [nucleus] -> TRX1-disulphide [nucleus] + dUDP [nucleus] + H2O [cytoplasm] | several | 1.17.4.1 | YALI0F31735g | -
y200021_EXP_2: ribonucleotide reductase | 0.2441 prot_Q6C399 [cytoplasm] + 0.994078 prot_Q6CFU6 [cytoplasm] + UDP [nucleus] + TRX1 [nucleus] -> TRX1-disulphide [nucleus] + dUDP [nucleus] + H2O [cytoplasm] | several | 1.17.4.1 | YALI0B03630g and YALI0F01496g | -
y200022_REV: ATP:cytidine 5'-phosphotransferase (reversible) | 4.38559 prot_Q6C3Z7 + ADP + CMP + H+ -> ATP + cytidine | cytoplasm | 2.7.1.48 | YALI0E31009g | -
y200023_REV: UTP:cytidine 5'-phosphotransferase (reversible) | 4.38559 prot_Q6C3Z7 + CMP + H+ + UDP -> cytidine + UTP | cytoplasm | 2.7.1.48 | YALI0E31009g | -
y000676: L-allo-threonine dehydrogenase | 0.154335 prot_Q6CCQ8 + L-allothreonine + NADP(+) -> H+ + L-2-amino-3-oxobutanoate + NADPH | cytoplasm | 1.1.1.381 | YALI0C07414g | 12535615
y000676_REV: L-allo-threonine dehydrogenase (reversible) | 0.154335 prot_Q6CCQ8 + H+ + L-2-amino-3-oxobutanoate + NADPH -> L-allothreonine + NADP(+) | cytoplasm | 1.1.1.381 | YALI0C07414g | 12535615
y000690: L-serine dehydrogenase | 0.740808 prot_Q6CCQ8 + L-serine + NADP(+) -> H+ + L-alpha-formylglycine + NADPH | cytoplasm | 1.1.1.381 | YALI0C07414g | 12535615
y000802: nucleoside diphosphate kinase | 0.00228644 prot_Q6C2B5 + ATP + dIDP -> ADP + dITP | cytoplasm | 2.7.4.6 | YALI0F09229g | -
y000802_REV: nucleoside diphosphate kinase (reversible) | 0.358438 prot_Q6C2B5 + ADP + dITP -> ATP + dIDP | cytoplasm | 2.7.4.6 | YALI0F09229g | -
y000950: guanosine phosphorylase | 0.0101132 prot_Q6BZX6 [cytoplasm] + guanosine [mitochondrion] + phosphate [mitochondrion] -> alpha-D-ribose 1-phosphate [mitochondrion] + guanine [mitochondrion] | several | 2.4.2.1 | YALI0F30129g | 23670538
y000950_REV: guanosine phosphorylase (reversible) | 0.0560707 prot_Q6BZX6 [cytoplasm] + alpha-D-ribose 1-phosphate [mitochondrion] + guanine [mitochondrion] -> guanosine [mitochondrion] + phosphate [mitochondrion] | several | 2.4.2.1 | YALI0F30129g | 23670538